One subsystem of PlantCoreMetabolism v1.3.0 (cropsinsilico/ODE_FBA_Photosynthesis2021), a genome-scale metabolic model of an organism or community that the file does not name: 23 reactions and 62 genes.

- FRUCTOSE-16-DIPHOSPHATE ⇌ DIHYDROXY-ACETONE-PHOSPHATE + Glyceraldehyde3-phosphate in the plastid. F16ALDOLASE-RXN:Fructose-bisphosphate aldolase (EC 4.1.2.13), encoded by Glyma.11G111100 or Glyma.04G008300 or Glyma.12G153000 or Glyma.12G037400.
- Pi + NAD + Glyceraldehyde3-phosphate ⇌ H+ + 1,3-Bisphospho-D-glycerate + NADH in the plastid. GAPOXNPHOSPHN-RXN:Glyceraldehyde 3-phosphate dehydrogenase (phosphorylating) (EC 1.2.1.12), encoded by Glyma.04G015900 or Glyma.03G092700 or Glyma.16G150200 or Glyma.09G099700.
- 0.9 ATP + 0.1 H+ + 0.1 aATP + 3-Phosphoglycerate ⇌ 1,3-Bisphospho-D-glycerate + 0.8 ADP + 0.2 aADP in the plastid. PHOSGLYPHOS-RXN:Phosphoglycerate kinase (EC 2.7.2.3), no gene assigned.
- FRUCTOSE-16-DIPHOSPHATE ⇌ DIHYDROXY-ACETONE-PHOSPHATE + Glyceraldehyde3-phosphate in the cytoplasm. F16ALDOLASE-RXN:Fructose-bisphosphate aldolase (EC 4.1.2.13), encoded by Glyma.07G103000.
- 0.7 Pi + Glyceraldehyde3-phosphate + NAD + 0.3 aPi ⇌ NADH + 1,3-Bisphospho-D-glycerate + 1.3 H+ in the cytoplasm. GAPOXNPHOSPHN-RXN:Glyceraldehyde 3-phosphate dehydrogenase (phosphorylating) (EC 1.2.1.12), encoded by Glyma.16G150200.
- 0.35 aATP + 0.15 H+ + 0.65 ATP + 3-Phosphoglycerate ⇌ 0.5 aADP + 0.5 ADP + 1,3-Bisphospho-D-glycerate in the cytoplasm. PHOSGLYPHOS-RXN:Phosphoglycerate kinase (EC 2.7.2.3), encoded by Glyma.13G045400 or Glyma.19G049700.
- 3-Phosphoglycerate ⇌ 2-PG in the plastid. 3PGAREARR-RXN:Phosphoglycerate mutase (EC 5.4.2.1), no gene assigned.
- 2-PG ⇌ PHOSPHO-ENOL-PYRUVATE + H2O in the plastid. 2PGADEHYDRAT-RXN:Phosphopyruvate hydratase (EC 4.2.1.11), encoded by Glyma.06G208200.
- H2O + FRUCTOSE-16-DIPHOSPHATE + 0.3 H+ → 0.7 Pi + 0.3 aPi + FRUCTOSE-6P in the cytoplasm. F16BDEPHOS-RXN:Fructose-bisphosphatase (EC 3.1.3.11), encoded by Glyma.15G050100 or Glyma.08G182300 or Glyma.20G166400 or Glyma.10G225400.
- GLC-6-P ⇌ FRUCTOSE-6P in the cytoplasm. PGLUCISOM-RXN:Glucose-6-phosphate isomerase (EC 5.3.1.9), encoded by Glyma.19G017200 or Glyma.06G093100 or Glyma.14G180500 or Glyma.06G032500 or Glyma.14G180500 or Glyma.06G093100.
- H2O + FRUCTOSE-16-DIPHOSPHATE → Pi + FRUCTOSE-6P in the plastid. F16BDEPHOS-RXN:Fructose-bisphosphatase (EC 3.1.3.11), encoded by Glyma.07G182300 or Glyma.07G142700 or Glyma.18G193600 or Glyma.08G067500.
- GLC-6-P ⇌ FRUCTOSE-6P in the plastid. PGLUCISOM-RXN:Glucose-6-phosphate isomerase (EC 5.3.1.9), encoded by Glyma.06G093100 or Glyma.04G092400 or Glyma.06G032500 or Glyma.04G092400 or Glyma.06G093100.
- 3-Phosphoglycerate ⇌ 2-PG in the cytoplasm. 3PGAREARR-RXN:Phosphoglycerate mutase (EC 5.4.2.1), encoded by Glyma.18G279400.
- 2-PG ⇌ PHOSPHO-ENOL-PYRUVATE + H2O in the cytoplasm. 2PGADEHYDRAT-RXN:Phosphopyruvate hydratase (EC 4.2.1.11), encoded by Glyma.04G157000 or Glyma.15G207600 or Glyma.19G068500 or Glyma.04G173400.
- H2CO3 + PHOSPHO-ENOL-PYRUVATE + 0.3 H+ → 0.7 Pi + 0.3 aPi + OXALACETIC_ACID in the cytoplasm. PEPCARBOX-RXN:Phosphoenolpyruvate carboxylase (EC 4.1.1.31), encoded by Glyma.02G118400 or Glyma.10G205500 or Glyma.02G117700 or Glyma.01G091000 or Glyma.02G117600 or Glyma.02G130700 or Glyma.02G118200 or Glyma.02G117900 or Glyma.02G117500.
- 0.35 aATP + OXALACETIC_ACID + 0.15 H+ + 0.65 ATP → CARBON-DIOXIDE + 0.5 ADP + PHOSPHO-ENOL-PYRUVATE + 0.5 aADP in the cytoplasm. PEPCARBOXYKIN-RXN:Phosphoenolpyruvate carboxykinase (ATP) (EC 4.1.1.49), encoded by Glyma.09G100400 or Glyma.03G251400 or Glyma.06G091500.
- NAD + L-Malate ⇌ OXALACETIC_ACID + H+ + NADH in the cytoplasm. MALATE-DEH-RXN:Malate dehydrogenase (EC 1.1.1.37), no gene assigned.
- NADP + L-Malate → NADPH + CARBON-DIOXIDE + Pyruvate in the plastid. MALIC-NADP-RXN:Malate dehydrogenase (oxaloacetate decarboxylating) (NADP+) (EC 1.1.1.40), encoded by Glyma.16G077800 or Glyma.01G008500 or Glyma.18G261800 or Glyma.08G201200 or Glyma.15G019300 or Glyma.08G034300 or Glyma.05G227400 or Glyma.15G204400 or Glyma.18G124100 or Glyma.06G087800 or Glyma.15G241700 or Glyma.07G015700.
- L-Malate + NADP → CARBON-DIOXIDE + NADPH + Pyruvate in the cytoplasm. MALIC-NADP-RXN:Malate dehydrogenase (oxaloacetate decarboxylating) (NADP+) (EC 1.1.1.40), encoded by Glyma.16G077800 or Glyma.01G008500 or Glyma.18G261800 or Glyma.15G241700 or Glyma.07G015700.
- NAD + L-Malate ⇌ OXALACETIC_ACID + NADH + H+ in the plastid. MALATE-DEH-RXN:Malate dehydrogenase (EC 1.1.1.37), no gene assigned.
- NAD + L-Malate ⇌ NADH + H+ + OXALACETIC_ACID in the mitochondrion. MALATE-DEH-RXN:Malate dehydrogenase (EC 1.1.1.37), encoded by Glyma.12G159300 or Glyma.05G026300 or Glyma.12G159300 or Glyma.05G026300 or Glyma.07G113600 or Glyma.07G113600.
- NAD + L-Malate ⇌ H+ + OXALACETIC_ACID + NADH in the peroxisome. MALATE-DEH-RXN:Malate dehydrogenase (EC 1.1.1.37), no gene assigned.
- NAD + L-Malate → CARBON-DIOXIDE + Pyruvate + NADH in the mitochondrion. MALIC-NAD-RXN:Malate dehydrogenase (oxaloacetate decarboxylating) (EC 1.1.1.38), encoded by Glyma.03G102900 or Glyma.09G262900 or Glyma.07G074700 or Glyma.03G014600 or Glyma.18G229300.

Genes: Glyma.11G111100, Glyma.04G008300, Glyma.12G153000, Glyma.12G037400, Glyma.07G103000, Glyma.15G050100, Glyma.08G182300, Glyma.20G166400, Glyma.10G225400, Glyma.07G182300, Glyma.07G142700, Glyma.18G193600, Glyma.08G067500, Glyma.18G279400, Glyma.09G100400, Glyma.03G251400, Glyma.06G091500, Glyma.16G077800, Glyma.01G008500, Glyma.18G261800, Glyma.08G201200, Glyma.15G019300, Glyma.08G034300, Glyma.05G227400, Glyma.15G204400, Glyma.18G124100, Glyma.06G087800, Glyma.15G241700, Glyma.07G015700, Glyma.12G159300, Glyma.05G026300, Glyma.07G113600, Glyma.19G017200, Glyma.06G093100, Glyma.14G180500, Glyma.06G032500, Glyma.04G092400, Glyma.16G150200, Glyma.04G015900, Glyma.03G092700, Glyma.09G099700, Glyma.03G102900, Glyma.09G262900, Glyma.07G074700, Glyma.03G014600, Glyma.18G229300, Glyma.02G118400, Glyma.10G205500, Glyma.02G117700, Glyma.01G091000, Glyma.02G117600, Glyma.02G130700, Glyma.02G118200, Glyma.02G117900, Glyma.02G117500, Glyma.06G208200, Glyma.04G157000, Glyma.15G207600, Glyma.19G068500, Glyma.04G173400, Glyma.13G045400, Glyma.19G049700

Subsystem: gluconeogenesis